# Cardiolipin Biosynthesis CL(8:0/16:0/16:0/18:0) (SMP0234374)

Organism: Homo sapiens
Category: Metabolite Pathway / Metabolic

## Reactions among these elements
1. Dihydroxyacetone phosphate + NADH => Glycerol 3-phosphate + NAD; enzyme: Glycerol-3-phosphate dehydrogenase [NAD(+)], cytoplasmic (GPD1)
2. Octanoyl-CoA + Glycerol 3-phosphate => Coenzyme A + LysoPA(8:0/0:0); enzyme: Glycerol-3-phosphate acyltransferase (GPAM)

## Proteins
Glycerol-3-phosphate dehydrogenase [NAD(+)], cytoplasmic (GPD1, P21695); 1-Acyl-sn-glycerol-3-phosphate acyltransferase epsilon (AGPAT5, Q9NUQ2); Phosphatidate cytidylyltransferase 2 (CDS2, O95674); CDP-diacylglycerol--glycerol-3-phosphate 3-phosphatidyltransferase, mitochondrial (PGS1, Q32NB8); Phosphatidylglycerophosphatase and protein-tyrosine phosphatase 1 (PTPMT1, Q8WUK0); Cardiolipin synthase (CRLS1, Q9UJA2); Glycerol-3-phosphate acyltransferase

## Genes in the diagram
GPAM

## Metabolites
CDP-DG(16:0/18:0); Coenzyme A; Cytidine monophosphate; Cytidine triphosphate; Dihydroxyacetone phosphate; Glycerol 3-phosphate; Hydrogen Ion; LysoPA(8:0/0:0); NAD; NADH; Octanoyl-CoA; PA(8:0/16:0); PG(16:0/16:0); Phosphate; Pyrophosphate; Water

## Description
Cardiolipin (CL) is an important component of the inner mitochondrial membrane where it constitutes about 20% of the total lipid composition. It is essential for the optimal function of numerous enzymes that are involved in mitochondrial energy metabolism (Wikipedia). Cardiolipin biosynthesis occurs mainly in the mitochondria, but there also exists an alternative synthesis route for CDP-diacylglycerol that takes place in the endoplasmic reticulum. This second route may supplement this pathway. All membrane-localized enzymes are coloured dark green in the image. First, dihydroxyacetone phosphate (or glycerone phosphate) from glycolysis is used by the cytosolic enzyme glycerol-3-phosphate dehydrogenase [NAD(+)] to synthesize sn-glycerol 3-phosphate. Second, the mitochondrial outer membrane enzyme glycerol-3-phosphate acyltransferase esterifies an acyl-group to the sn-1 position of sn-glycerol 3-phosphate to form 1-acyl-sn-glycerol 3-phosphate (lysophosphatidic acid or LPA). Third, the enzyme 1-acyl-sn-glycerol-3-phosphate acyltransferase converts LPA into phosphatidic acid (PA or 1,2-diacyl-sn-glycerol 3-phosphate) by esterifying an acyl-group to the sn-2 position of the glycerol backbone. PA is then transferred to the inner mitochondrial membrane to continue cardiolipin synthesis. Fourth, magnesium-dependent phosphatidate cytidylyltransferase catalyzes the conversion of PA into CDP-diacylglycerol. Fifth, CDP-diacylglycerol--glycerol-3-phosphate 3-phosphatidyltransferase synthesizes phosphatidylglycerophosphate (PGP). Sixth, phosphatidylglycerophosphatase and protein-tyrosine phosphatase dephosphorylates PGP to form phosphatidylglycerol (PG). Last, cardiolipin synthase catalyzes the synthesis of cardiolipin by transferring a phosphatidyl group from a second CDP-diacylglycerol to PG. It requires a divalent metal cation cofactor.

## References
PMID 16678169, PMID 21173190, PMID 22409430, PMID 16460752, PMID 24549054, PMID 7772607, PMID 14702039, PMID 17974005